sbicolor_plastidial_model_duplicated (samseaver/omic_amn_mm): Phenylalanine metabolism
Organism: an organism or community that the file does not name
3 reactions and 12 genes.
The model file names no subsystems; reactions are grouped by the subsystem or pathway that their identifiers have in BiGG, VMH, KEGG or MetaCyc, so a group may be only a fragment of its pathway.

reaction | equation | compartment | EC | gene rule | PMID
L-Phenylalanine ammonia-lyase | L-Phenylalanine → NH3 + (E)-Cinnamate | cytosol | 4.3.1.24, 4.3.1.25, 4.3.1.5 | Sobic.004G220500 or Sobic.004G220600 or Sobic.004G220700 or Sobic.006G148900 or Sobic.004G220300 or Sobic.006G148800 or Sobic.004G220400 or Sobic.001G160500 | -
L-Phenylalanine:2-oxoglutarate aminotransferase | L-Phenylalanine + 2-Oxoglutarate → Phenylpyruvate + L-Glutamate | d0 | 2.6.1.1, 2.6.1.5, 2.6.1.57 | Sobic.003G303300 or Sobic.004G331700 or Sobic.009G149400 or Sobic.003G370800 | -
L-Phenylalanine:2-oxoglutarate aminotransferase | Phenylpyruvate + L-Glutamate → L-Phenylalanine + 2-Oxoglutarate | d0 | 2.6.1.1, 2.6.1.5, 2.6.1.57 | - | -